Glyoxylate and dicarboxylate metabolism in Lactococcus garvieae ATCC 49156
Subsystem of AGORA2 Lactococcus garvieae ATCC 49156, a genome-scale metabolic model of Lactococcus garvieae ATCC 49156, version 2.01. It holds 3 reactions and 2 genes.
Reactions are grouped by the subsystem they have in other AGORA2 strains.

1. tartronate semialdehyde reductase irreversible
   2-Hydroxy-3-oxopropanoate + H+ + NADH -> D-glycerate + NAD+  (cytoplasm)
   Genes: g.26658.CDS.1263 or g.26658.CDS.1263

2. Glycerate Kinase, EC 2.7.1.165, 2.7.1.31
   ATP + D-glycerate -> D-Glycerate 2-phosphate + ADP + H+  (cytoplasm)
   Genes: g.26658.CDS.351

3. tartronate semialdehyde reductase, NADP, EC 1.1.1.60
   2-Hydroxy-3-oxopropanoate + H+ + NADPH <-> D-glycerate + NADP+  (cytoplasm)
   Genes: g.26658.CDS.1263 or g.26658.CDS.1263